# Glycolysis / Gluconeogenesis - Acinetobacter sp. TTH0-4
KEGG pathway att00010
Organism: Acinetobacter sp. TTH0-4 (Prokaryotes > Bacteria > other Gammaproteobacteria > Acinetobacter)
Genes are placed on KEGG's reference pathway by orthology. The organism may not use every step.
Only part of this genome's gene assignments is listed here.
Class: Metabolism > Carbohydrate metabolism

Gluconeogenesis, oxaloacetate => fructose-6P (module M00003, complete in this genome)
Step 1: Oxaloacetate => Phosphoenolpyruvate. GTP + Oxaloacetate <=> GDP + Phosphoenolpyruvate + CO2 (R00431, EC 4.1.1.32). Catalysed by phosphoenolpyruvate carboxykinase (GTP): AMQ28_12335. Alternatively: ITP + Oxaloacetate <=> IDP + Phosphoenolpyruvate + CO2 (R00726, EC 4.1.1.32). Catalysed by phosphoenolpyruvate carboxykinase (GTP): AMQ28_12335.
Step 2: Phosphoenolpyruvate <=> 2-Phospho-D-glycerate. 2-Phospho-D-glycerate <=> Phosphoenolpyruvate + H2O (R00658, EC 4.2.1.11). Catalysed by enolase 1/2/3: eno (AMQ28_14250).
Step 3: 2-Phospho-D-glycerate <=> 3-Phospho-D-glycerate (R01518, EC 5.4.2.12). Catalysed by 2,3-bisphosphoglycerate-independent phosphoglycerate mutase: AMQ28_06810.
Step 4: 3-Phospho-D-glycerate <=> 3-Phospho-D-glyceroyl phosphate. ATP + 3-Phospho-D-glycerate <=> ADP + 3-Phospho-D-glyceroyl phosphate (R01512, EC 2.7.2.3). Catalysed by phosphoglycerate kinase: AMQ28_13945.
Step 5: 3-Phospho-D-glyceroyl phosphate <=> D-Glyceraldehyde 3-phosphate. D-Glyceraldehyde 3-phosphate + Orthophosphate + NAD+ <=> 3-Phospho-D-glyceroyl phosphate + NADH + H+ (R01061, EC 1.2.1.12). Catalysed by glyceraldehyde 3-phosphate dehydrogenase (phosphorylating): AMQ28_02400, AMQ28_02850.
Step 6: D-Glyceraldehyde 3-phosphate <=> Glycerone phosphate (R01015, EC 5.3.1.1). Catalysed by triosephosphate isomerase (TIM): AMQ28_06615.
Step 7: Glycerone phosphate + D-Glyceraldehyde 3-phosphate <=> D-Fructose 1,6-bisphosphate. D-Fructose 1,6-bisphosphate <=> Glycerone phosphate + D-Glyceraldehyde 3-phosphate (R01068, EC 4.1.2.13). Catalysed by fructose-bisphosphate aldolase, class II: AMQ28_13955.
Step 8: D-Fructose 1,6-bisphosphate => D-Fructose 6-phosphate. D-Fructose 1,6-bisphosphate + H2O <=> D-Fructose 6-phosphate + Orthophosphate (R00762, EC 3.1.3.11). Catalysed by fructose-1,6-bisphosphatase I: AMQ28_03155.

Pyruvate oxidation, pyruvate => acetyl-CoA (module M00307, complete in this genome)
Step 1: Pyruvate + Thiamin diphosphate => 2-(alpha-Hydroxyethyl)thiamine diphosphate. Pyruvate + Thiamin diphosphate <=> 2-(alpha-Hydroxyethyl)thiamine diphosphate + CO2 (R00014, EC 1.2.4.1). Catalysed by pyruvate dehydrogenase E1 component: aceE (AMQ28_08655).
Step 2: 2-(alpha-Hydroxyethyl)thiamine diphosphate + Enzyme N6-(lipoyl)lysine <=> [Dihydrolipoyllysine-residue acetyltransferase] S-acetyldihydrolipoyllysine + Thiamin diphosphate (R03270, EC 1.2.4.1). Catalysed by pyruvate dehydrogenase E1 component: aceE.
Step 3: [Dihydrolipoyllysine-residue acetyltransferase] S-acetyldihydrolipoyllysine <=> Acetyl-CoA + Enzyme N6-(dihydrolipoyl)lysine. Acetyl-CoA + Enzyme N6-(dihydrolipoyl)lysine <=> CoA + [Dihydrolipoyllysine-residue acetyltransferase] S-acetyldihydrolipoyllysine (R02569, EC 2.3.1.12). Catalysed by pyruvate dehydrogenase E2 component (dihydrolipoyllysine-residue acetyltransferase): AMQ28_08660.
* Alternative to steps 1-3: Pyruvate => Acetyl-CoA. Pyruvate + CoA + NAD+ <=> Acetyl-CoA + CO2 + NADH + H+ (R00209, EC 1.2.1.104). Catalysed by pyruvate dehydrogenase E1 component: aceE; dihydrolipoyl dehydrogenase: AMQ28_12260; pyruvate dehydrogenase E2 component (dihydrolipoyllysine-residue acetyltransferase): AMQ28_08660.
Step 4: Enzyme N6-(dihydrolipoyl)lysine <=> Enzyme N6-(lipoyl)lysine. Enzyme N6-(dihydrolipoyl)lysine + NAD+ <=> Enzyme N6-(lipoyl)lysine + NADH + H+ (R07618, EC 1.8.1.4). Catalysed by dihydrolipoyl dehydrogenase: AMQ28_12260.

Further reactions
* alpha-D-Glucose 6-phosphate <=> D-Fructose 6-phosphate (R13199, EC 5.3.1.9). Catalysed by glucose-6-phosphate isomerase: AMQ28_07685.
* alpha-D-Glucose 6-phosphate <=> beta-D-Glucose 6-phosphate (R02739, EC 5.3.1.9). Catalysed by glucose-6-phosphate isomerase: AMQ28_07685.
* alpha-D-Glucose 6-phosphate <=> beta-D-Fructose 6-phosphate (R02740, EC 5.3.1.9). Catalysed by glucose-6-phosphate isomerase: AMQ28_07685.
* Pyruvate <=> Phosphoenolpyruvate. ATP + Pyruvate + H2O <=> AMP + Phosphoenolpyruvate + Orthophosphate (R00199, EC 2.7.9.2). Catalysed by pyruvate, water dikinase: AMQ28_01370.
* Acetate => Acetyl-CoA. ATP + Acetate + CoA <=> AMP + Diphosphate + Acetyl-CoA (R00235, EC 6.2.1.1). Catalysed by acetyl-CoA synthetase: AMQ28_01295, AMQ28_08735.
* Acetaldehyde <=> Acetate. Acetaldehyde + NAD+ + H2O <=> Acetate + NADH + H+ (R00710, EC 1.2.1.3). Catalysed by aldehyde dehydrogenase (NAD+): AMQ28_01610.
* Acetaldehyde <=> Acetate. Acetaldehyde + NADP+ + H2O <=> Acetate + NADPH + H+ (R00711, EC 1.2.1.-). Catalysed by aldehyde dehydrogenase: AMQ28_13520.
* Ethanol <=> Acetaldehyde. Ethanol + NADP+ <=> Acetaldehyde + NADPH + H+ (R00746, EC 1.1.1.2). Catalysed by alcohol/geraniol dehydrogenase (NADP+): AMQ28_07825.
* Ethanol <=> Acetaldehyde. Ethanol + NAD+ <=> Acetaldehyde + NADH + H+ (R00754, EC 1.1.1.1). Catalysed by alcohol dehydrogenase: AMQ28_01480, AMQ28_12015; S-(hydroxymethyl)glutathione dehydrogenase / alcohol dehydrogenase: AMQ28_00445; alcohol dehydrogenase, propanol-preferring: AMQ28_07090.
* D-Glucose 1-phosphate <=> alpha-D-Glucose 6-phosphate (R00959, EC 5.4.2.2). Catalysed by phosphomannomutase / phosphoglucomutase: AMQ28_11525.

Modules complete in this genome
* Gluconeogenesis, oxaloacetate => fructose-6P (M00003)
* Pyruvate oxidation, pyruvate => acetyl-CoA (M00307)
